Nucleotide metabolism - Micromonas commoda
KEGG pathway mis01232
Organism: Micromonas commoda (Eukaryotes > Plants > Green algae > Mamiellophyceae)
Genes are placed on KEGG's reference pathway by orthology. The organism may not use every step.
Class: Pathway map

[Deoxyribonucleotide biosynthesis, ADP/GDP/CDP/UDP => dATP/dGTP/dCTP/dUTP (module M00053, complete in this genome)]
Step 1: ADP => dADP. dADP + Thioredoxin disulfide + H2O <=> Thioredoxin + ADP (R02017, EC 1.17.4.1). Catalysed by ribonucleoside-diphosphate reductase subunit M1: MICPUN_93299; ribonucleoside-diphosphate reductase subunit M2: MICPUN_91276, MICPUN_94589.
Step 2: dADP <=> dATP. ATP + dADP <=> ADP + dATP (R01137, EC 2.7.4.6). Catalysed by nucleoside-diphosphate kinase: MICPUN_88956, MICPUN_92159, MICPUN_98189.
Step 3: New starting compound: GDP => dGDP. dGDP + Thioredoxin disulfide + H2O <=> GDP + Thioredoxin (R02019, EC 1.17.4.1). Catalysed by ribonucleoside-diphosphate reductase subunit M1: MICPUN_93299; ribonucleoside-diphosphate reductase subunit M2: MICPUN_91276, MICPUN_94589.
Step 4: dGDP <=> dGTP. ATP + dGDP <=> ADP + dGTP (R01857, EC 2.7.4.6). Catalysed by nucleoside-diphosphate kinase: MICPUN_88956, MICPUN_92159, MICPUN_98189.
Step 5: New starting compound: CDP => dCDP. dCDP + Thioredoxin disulfide + H2O <=> Thioredoxin + CDP (R02024, EC 1.17.4.1). Catalysed by ribonucleoside-diphosphate reductase subunit M1: MICPUN_93299; ribonucleoside-diphosphate reductase subunit M2: MICPUN_91276, MICPUN_94589.
Step 6: dCDP <=> dCTP. ATP + dCDP <=> ADP + dCTP (R02326, EC 2.7.4.6). Catalysed by nucleoside-diphosphate kinase: MICPUN_88956, MICPUN_92159, MICPUN_98189.
Step 7: New starting compound: UDP <=> dUDP. dUDP + Thioredoxin disulfide + H2O <=> Thioredoxin + UDP (R02018, EC 1.17.4.1). Catalysed by ribonucleoside-diphosphate reductase subunit M1: MICPUN_93299; ribonucleoside-diphosphate reductase subunit M2: MICPUN_91276, MICPUN_94589.
Step 8: dUDP <=> dUTP. ATP + dUDP <=> ADP + dUTP (R02331, EC 2.7.4.6). Catalysed by nucleoside-diphosphate kinase: MICPUN_88956, MICPUN_92159, MICPUN_98189.

[Pyrimidine deoxyribonucleotide biosynthesis, UDP => dTTP (module M00938, complete in this genome)]
Step 1: UDP <=> dUDP. Reaction R02018 (MICPUN_93299, MICPUN_91276, MICPUN_94589), as in step 7 of module M00053.
Step 2: dUDP <=> dUTP. Reaction R02331 (MICPUN_88956, MICPUN_92159, MICPUN_98189), as in step 8 of module M00053.
Step 3: dUTP => dUMP. dUTP + H2O <=> dUMP + Diphosphate (R02100, EC 3.6.1.23). Catalysed by dUTP diphosphatase: MICPUN_97460.
Step 4: dUMP => dTMP. dUMP + 5,10-Methylenetetrahydrofolate <=> Dihydrofolate + dTMP (R02101, EC 2.1.1.45). Catalysed by dihydrofolate reductase / thymidylate synthase: DHFR-TS (MICPUN_58650).
Step 5: dTMP => dTDP. ATP + dTMP <=> ADP + dTDP (R02094, EC 2.7.4.9). Catalysed by dTMP kinase: MICPUN_78442.
Step 6: dTDP <=> dTTP. ATP + dTDP <=> ADP + dTTP (R02093, EC 2.7.4.6). Catalysed by nucleoside-diphosphate kinase: MICPUN_88956, MICPUN_92159, MICPUN_98189.

[Guanine ribonucleotide biosynthesis, IMP => GDP,GTP (module M00050, complete in this genome)]
Step 1: IMP => Xanthosine 5'-phosphate. IMP + NAD+ + H2O <=> Xanthosine 5'-phosphate + NADH + H+ (R01130, EC 1.1.1.205). Catalysed by IMP dehydrogenase: MICPUN_107152.
Step 2: Xanthosine 5'-phosphate => GMP. ATP + Xanthosine 5'-phosphate + Ammonia <=> AMP + Diphosphate + GMP (R01230, EC 6.3.5.2). Catalysed by GMP synthase (glutamine-hydrolysing): MICPUN_64504. Alternatively: ATP + Xanthosine 5'-phosphate + L-Glutamine + H2O <=> AMP + Diphosphate + GMP + L-Glutamate (R01231, EC 6.3.5.2). Catalysed by GMP synthase (glutamine-hydrolysing): MICPUN_64504.
Step 3: GMP <=> GDP. ATP + GMP <=> ADP + GDP (R00332, EC 2.7.4.8). Catalysed by guanylate kinase: MICPUN_71493, MICPUN_86605.
Step 4: GDP <=> GTP. ATP + GDP <=> ADP + GTP (R00330, EC 2.7.4.6). Catalysed by nucleoside-diphosphate kinase: MICPUN_88956, MICPUN_92159, MICPUN_98189.

[Pyrimidine ribonucleotide biosynthesis, UMP => UDP/UTP,CDP/CTP (module M00052, complete in this genome)]
Step 1: UMP <=> UDP. ATP + UMP <=> ADP + UDP (R00158, EC 2.7.4.14, 2.7.4.22). Catalysed by uridylate kinase: MICPUN_64424; UMP-CMP kinase: MICPUN_105524, MICPUN_88986.
Step 2: UDP <=> UTP. ATP + UDP <=> ADP + UTP (R00156, EC 2.7.4.6). Catalysed by nucleoside-diphosphate kinase: MICPUN_88956, MICPUN_92159, MICPUN_98189.
Step 3: UTP => CTP. ATP + UTP + Ammonia <=> ADP + Orthophosphate + CTP (R00571, EC 6.3.4.2). Catalysed by CTP synthase: MICPUN_55251. Alternatively: ATP + UTP + L-Glutamine + H2O <=> ADP + Orthophosphate + CTP + L-Glutamate (R00573, EC 6.3.4.2). Catalysed by CTP synthase: MICPUN_55251.
Step 4: CTP <=> CDP. ATP + CDP <=> ADP + CTP (R00570, EC 2.7.4.6). Catalysed by nucleoside-diphosphate kinase: MICPUN_88956, MICPUN_92159, MICPUN_98189.

[Adenine ribonucleotide degradation, AMP => Urate (module M00958, partly present)]
Step 1: AMP => IMP. AMP + H2O <=> IMP + Ammonia (R00181, EC 3.5.4.6). Catalysed by AMP deaminase: MICPUN_98107.
Step 2: IMP => Inosine. IMP + H2O <=> Inosine + Orthophosphate (R01126, EC 3.1.3.5, 3.1.3.99, 3.1.3.-). Catalysed by 5'/3'-nucleotidase: MICPUN_106294; IMP and pyridine-specific 5'-nucleotidase: MICPUN_107875.
Step 3: From the substrate of step 1: AMP => Adenosine. AMP + H2O <=> Adenosine + Orthophosphate (R00183, EC 3.1.3.5). Catalysed by 5'/3'-nucleotidase: MICPUN_106294.
Step 4: Adenosine => Inosine. Reaction R01560. No gene is listed for this step.
Step 5: Inosine <=> Hypoxanthine. Reaction R01863. No gene is listed for this step.
Step 6: Hypoxanthine => Xanthine. Hypoxanthine + NAD+ + H2O <=> Xanthine + NADH + H+ (R01768, EC 1.17.1.4). Catalysed by xanthine dehydrogenase/oxidase: MICPUN_83794. Alternatively: Hypoxanthine + Oxygen + H2O <=> Xanthine + Hydrogen peroxide (R01769, EC 1.17.3.2). Catalysed by xanthine dehydrogenase/oxidase: MICPUN_83794.
Step 7: Xanthine => Urate. Xanthine + NAD+ + H2O <=> Urate + NADH + H+ (R02103, EC 1.17.1.4). Catalysed by xanthine dehydrogenase/oxidase: MICPUN_83794. Alternatively: Xanthine + H2O + Oxygen <=> Urate + Hydrogen peroxide (R02107, EC 1.17.3.2). Catalysed by xanthine dehydrogenase/oxidase: MICPUN_83794.

[Adenine ribonucleotide biosynthesis, IMP => ADP,ATP (module M00049, partly present)]
Step 1: IMP => N6-(1,2-Dicarboxyethyl)-AMP. GTP + IMP + L-Aspartate <=> GDP + Orthophosphate + N6-(1,2-Dicarboxyethyl)-AMP (R01135, EC 6.3.4.4). Catalysed by adenylosuccinate synthase: MICPUN_97107.
Step 2: N6-(1,2-Dicarboxyethyl)-AMP => AMP. Reaction R01083. No gene is listed for this step.
Step 3: AMP <=> ADP. ATP + AMP <=> 2 ADP (R00127, EC 2.7.4.3). Catalysed by adenylate kinase: MICPUN_100607, MICPUN_108164, MICPUN_58071, MICPUN_59209, MICPUN_72851, MICPUN_86671, MICPUN_91735; adenylate kinase: MICPUN_77463.
Step 4: ADP <=> ATP. ATP + NDP <=> ADP + Nucleoside triphosphate (R00331, EC 2.7.4.6). Catalysed by nucleoside-diphosphate kinase: MICPUN_88956, MICPUN_92159, MICPUN_98189.

[Further reactions]
- GMP => Guanosine. GMP + H2O <=> Guanosine + Orthophosphate (R01227, EC 3.1.3.5). Catalysed by 5'/3'-nucleotidase: MICPUN_106294.
- ADP => AMP. ADP + H2O <=> AMP + Orthophosphate (R00122, EC 3.6.1.5). Catalysed by apyrase: MICPUN_87507; apyrase: MICPUN_84198.
- Adenine <=> AMP. AMP + Diphosphate <=> Adenine + 5-Phospho-alpha-D-ribose 1-diphosphate (R00190, EC 2.4.2.7). Catalysed by adenine phosphoribosyltransferase: MICPUN_98140.
- Hypoxanthine => IMP. IMP + Diphosphate <=> Hypoxanthine + 5-Phospho-alpha-D-ribose 1-diphosphate (R01132, EC 2.4.2.8). Catalysed by hypoxanthine phosphoribosyltransferase: HPT (MICPUN_107405).
- GDP => GMP. GDP + H2O <=> GMP + Orthophosphate (R00328, EC 3.6.1.5). Catalysed by apyrase: MICPUN_87507; apyrase: MICPUN_84198.
- dGMP => Deoxyguanosine. dGMP + H2O <=> Deoxyguanosine + Orthophosphate (R01968, EC 3.1.3.5, 3.1.3.89). Catalysed by 5'/3'-nucleotidase: MICPUN_106294; 5'-deoxynucleotidase: MICPUN_72031.
- Guanine => GMP. GMP + Diphosphate <=> Guanine + 5-Phospho-alpha-D-ribose 1-diphosphate (R01229, EC 2.4.2.8). Catalysed by hypoxanthine phosphoribosyltransferase: HPT.
- dGMP <=> dGDP. ATP + dGMP <=> ADP + dGDP (R02090, EC 2.7.4.8). Catalysed by guanylate kinase: MICPUN_71493, MICPUN_86605.
- CDP => CMP. CDP + H2O <=> CMP + Orthophosphate (R00514, EC 3.6.1.5). Catalysed by apyrase: MICPUN_87507; apyrase: MICPUN_84198.
- Uracil => UMP. UMP + Diphosphate <=> Uracil + 5-Phospho-alpha-D-ribose 1-diphosphate (R00966, EC 2.4.2.9). Catalysed by uracil phosphoribosyltransferase: MICPUN_97665.
- UMP => Uridine. UMP + H2O <=> Uridine + Orthophosphate (R00963, EC 3.1.3.5). Catalysed by 5'/3'-nucleotidase: MICPUN_106294.
- Uridine => UMP. ATP + Uridine <=> ADP + UMP (R00964, EC 2.7.1.48). Catalysed by uridine kinase: MICPUN_62707, MICPUN_82049.
- Uridine => UMP. GTP + Uridine <=> GDP + UMP (R00968, EC 2.7.1.48). Catalysed by uridine kinase: MICPUN_62707, MICPUN_82049.
- Uridine => Uracil. Uridine + H2O <=> Uracil + D-Ribose (R01080, EC 3.2.2.3). Catalysed by uridine nucleosidase: MICPUN_58579.
- CMP => Cytidine. CMP + H2O <=> Cytidine + Orthophosphate (R00511, EC 3.1.3.5). Catalysed by 5'/3'-nucleotidase: MICPUN_106294.
- Cytidine => CMP. ATP + Cytidine <=> ADP + CMP (R00513, EC 2.7.1.48). Catalysed by uridine kinase: MICPUN_62707, MICPUN_82049.
- CMP <=> CDP. ATP + CMP <=> ADP + CDP (R00512, EC 2.7.4.14). Catalysed by UMP-CMP kinase: MICPUN_105524, MICPUN_88986.
- Cytidine => CMP. GTP + Cytidine <=> GDP + CMP (R00517, EC 2.7.1.48). Catalysed by uridine kinase: MICPUN_62707, MICPUN_82049.
- Cytidine => Uridine. Cytidine + H2O <=> Uridine + Ammonia (R01878, EC 3.5.4.5). Catalysed by cytidine deaminase: MICPUN_53978.
- dCTP => dCMP. dCTP + H2O <=> dCMP + Diphosphate (R01668, EC 3.6.1.12). Catalysed by dCTP diphosphatase: XTP3A (MICPUN_113203).
- dUMP => dUDP. ATP + dUMP <=> ADP + dUDP (R02098, EC 2.7.4.9). Catalysed by dTMP kinase: MICPUN_78442.
- dUMP => Deoxyuridine. dUMP + H2O <=> Deoxyuridine + Orthophosphate (R02102, EC 3.1.3.5, 3.1.3.89). Catalysed by 5'/3'-nucleotidase: MICPUN_106294; 5'-deoxynucleotidase: MICPUN_72031.
- Deoxyuridine => dUMP. ATP + Deoxyuridine <=> ADP + dUMP (R02099, EC 2.7.1.21). Catalysed by thymidine kinase: MICPUN_51821, TK (MICPUN_63991).
- dCMP => Deoxycytidine. dCMP + H2O <=> Deoxycytidine + Orthophosphate (R01664, EC 3.1.3.5, 3.1.3.89). Catalysed by 5'/3'-nucleotidase: MICPUN_106294; 5'-deoxynucleotidase: MICPUN_72031.
- dCMP <=> dCDP. ATP + dCMP <=> ADP + dCDP (R01665, EC 2.7.4.14). Catalysed by UMP-CMP kinase: MICPUN_105524, MICPUN_88986.
- Deoxycytidine => Deoxyuridine. Deoxycytidine + H2O <=> Deoxyuridine + Ammonia (R02485, EC 3.5.4.5). Catalysed by cytidine deaminase: MICPUN_53978.
- dTMP => Thymidine. dTMP + H2O <=> Thymidine + Orthophosphate (R01569, EC 3.1.3.5, 3.1.3.89). Catalysed by 5'/3'-nucleotidase: MICPUN_106294; 5'-deoxynucleotidase: MICPUN_72031.
- Thymidine => dTMP. ATP + Thymidine <=> ADP + dTMP (R01567, EC 2.7.1.21). Catalysed by thymidine kinase: MICPUN_51821, TK.
- dTDP => dTMP. dTDP + H2O <=> dTMP + Orthophosphate (R02092, EC 3.6.1.5). Catalysed by apyrase: MICPUN_87507; apyrase: MICPUN_84198.
- dTTP => dTDP. dTTP + H2O <=> dTDP + Orthophosphate (R02095, EC 3.6.1.5). Catalysed by apyrase: MICPUN_87507; apyrase: MICPUN_84198.
- Adenosine <=> AMP. ATP + Adenosine <=> ADP + AMP (R00185, EC 2.7.1.20). Catalysed by adenosine kinase: MICPUN_59820.
- Xanthine => Xanthosine 5'-phosphate. Xanthosine 5'-phosphate + Diphosphate <=> Xanthine + 5-Phospho-alpha-D-ribose 1-diphosphate (R02142, EC 2.4.2.8). Catalysed by hypoxanthine phosphoribosyltransferase: HPT.
- Xanthosine 5'-phosphate => Xanthosine. Xanthosine 5'-phosphate + H2O <=> Xanthosine + Orthophosphate (R02719, EC 3.1.3.5). Catalysed by 5'/3'-nucleotidase: MICPUN_106294.
- ATP => ADP. ATP + H2O <=> ADP + Orthophosphate (R00086, EC 3.6.1.5). Catalysed by apyrase: MICPUN_87507; apyrase: MICPUN_84198.
- GTP => GDP. GTP + H2O <=> GDP + Orthophosphate (R00335, EC 3.6.1.5). Catalysed by apyrase: MICPUN_87507; apyrase: MICPUN_84198.
- UTP => UDP. UTP + H2O <=> UDP + Orthophosphate (R00159, EC 3.6.1.5). Catalysed by apyrase: MICPUN_87507; apyrase: MICPUN_84198.
- CTP => CDP. CTP + H2O <=> CDP + Orthophosphate (R00569, EC 3.6.1.5). Catalysed by apyrase: MICPUN_87507; apyrase: MICPUN_84198.
- XTP => Xanthosine 5'-phosphate. XTP + H2O <=> Xanthosine 5'-phosphate + Diphosphate (R02720, EC 3.6.1.66). Catalysed by XTP/dITP diphosphohydrolase: MICPUN_61716, MICPUN_87659.
- dIDP <=> dITP. ATP + dIDP <=> ADP + dITP (R03530, EC 2.7.4.6). Catalysed by nucleoside-diphosphate kinase: MICPUN_88956, MICPUN_92159, MICPUN_98189.
- dITP => 2'-Deoxyinosine 5'-phosphate. dITP + H2O <=> 2'-Deoxyinosine 5'-phosphate + Diphosphate (R03531, EC 3.6.1.66). Catalysed by XTP/dITP diphosphohydrolase: MICPUN_61716, MICPUN_87659.
- 2'-Deoxyinosine 5'-phosphate => Deoxyinosine. 2'-Deoxyinosine 5'-phosphate + H2O <=> Deoxyinosine + Orthophosphate (R12958, EC 3.1.3.5, 3.1.3.89). Catalysed by 5'/3'-nucleotidase: MICPUN_106294; 5'-deoxynucleotidase: MICPUN_72031.
- ITP => IDP. ITP + H2O <=> IDP + Orthophosphate (R00719, EC 3.6.1.5). Catalysed by apyrase: MICPUN_87507; apyrase: MICPUN_84198.
- IDP <=> ITP. ATP + IDP <=> ADP + ITP (R00722, EC 2.7.4.6). Catalysed by nucleoside-diphosphate kinase: MICPUN_88956, MICPUN_92159, MICPUN_98189.
- IDP => IMP. IDP + H2O <=> IMP + Orthophosphate (R00961, EC 3.6.1.5). Catalysed by apyrase: MICPUN_87507; apyrase: MICPUN_84198.
- dAMP <=> dADP. ATP + dAMP <=> ADP + dADP (R01547, EC 2.7.4.3). Catalysed by adenylate kinase: MICPUN_100607, MICPUN_108164, MICPUN_58071, MICPUN_59209, MICPUN_72851, MICPUN_86671, MICPUN_91735; adenylate kinase: MICPUN_77463.
- dAMP => Deoxyadenosine. dAMP + H2O <=> Deoxyadenosine + Orthophosphate (R02088, EC 3.1.3.5, 3.1.3.89). Catalysed by 5'/3'-nucleotidase: MICPUN_106294; 5'-deoxynucleotidase: MICPUN_72031.

[Modules complete in this genome]
- Guanine ribonucleotide biosynthesis, IMP => GDP,GTP (M00050)
- Pyrimidine ribonucleotide biosynthesis, UMP => UDP/UTP,CDP/CTP (M00052)
- Deoxyribonucleotide biosynthesis, ADP/GDP/CDP/UDP => dATP/dGTP/dCTP/dUTP (M00053)
- Pyrimidine deoxyribonucleotide biosynthesis, UDP => dTTP (M00938)
